One subsystem of The Consensus Genome-Scale Metabolic Model of Yeast (hongzhonglu/digital_cell_course), a genome-scale metabolic model of Saccharomyces cerevisiae S288C: 25 reactions and 42 genes.

- acetaldehyde + H+ + NADH → ethanol + NAD in the mitochondrion. mitochondrial alcohol dehydrogenase (EC 1.1.1.1), encoded by ADH4 or ADH3. PMID 12499363.
- D-fructose 1-phosphate ⇌ D-glyceraldehyde + dihydroxyacetone phosphate in the cytoplasm. D-fructose 1-phosphate D-glyceraldehyde-3-phosphate-lyase (EC 4.1.2.13), encoded by FBA1.
- D-fructose 1,6-bisphosphate ⇌ dihydroxyacetone phosphate + glyceraldehyde 3-phosphate in the cytoplasm. fructose-bisphosphate aldolase (EC 4.1.2.13), encoded by FBA1. PMID 8435847.
- sedoheptulose 1,7-bisphosphate ⇌ D-erythrose 4-phosphate + dihydroxyacetone phosphate in the cytoplasm. sedoheptulose 1,7-bisphosphate D-glyceraldehyde-3-phosphate-lyase (EC 4.1.2.13), encoded by FBA1.
- dihydroxyacetone phosphate ⇌ glyceraldehyde 3-phosphate in the cytoplasm. triose-phosphate isomerase (EC 5.3.1.1), encoded by TPI1. PMID 6759603.
- glyceraldehyde 3-phosphate + NAD + phosphate ⇌ 1,3-bisphospho-D-glycerate + H+ + NADH in the cytoplasm. glyceraldehyde-3-phosphate dehydrogenase (EC 1.2.1.12), encoded by TDH3 or TDH1 or TDH2. PMID 3905788.
- 1,3-bisphospho-D-glycerate ⇌ 2,3-bisphospho-D-glyceric acid + H+ in the cytoplasm. diphosphoglyceromutase (EC 5.4.2.11), encoded by GPM1. PMID 6313356.
- 1,3-bisphospho-D-glycerate + ADP ⇌ 3-phosphonato-D-glycerate(3-) + ATP in the cytoplasm. phosphoglycerate kinase (EC 2.7.2.3), encoded by PGK1. PMID 6347186.
- 3-phosphonato-D-glycerate(3-) ⇌ 2-phospho-D-glyceric acid in the cytoplasm. phosphoglycerate mutase (EC 5.4.2.11), encoded by YOR283W or GPM1. PMID 3033435.
- 2-phospho-D-glyceric acid ⇌ H2O + phosphoenolpyruvate in the cytoplasm. enolase (EC 4.2.1.11), encoded by ERR2 or ENO1 or ENO2 or ERR3 or ERR1. PMID 7520111.
- ADP + H+ + phosphoenolpyruvate → ATP + pyruvate in the cytoplasm. pyruvate kinase (EC 2.7.1.40), encoded by CDC19 or PYK2. PMID 6185493.
- H+ + pyruvate → acetaldehyde + CO2 in the cytoplasm. pyruvate decarboxylase (EC 4.1.1.-, 4.1.1.1, 4.1.1.43, 4.1.1.74), encoded by PDC6 or PDC1 or PDC5.
- acetaldehyde + H2O + NADP(+) → acetate + 2 H+ + NADPH in the cytoplasm. aldehyde dehydrogenase (acetaldehyde, NADP) (EC 1.2.1.4), encoded by ALD6. PMID 15256563.
- acetaldehyde + H+ + pyruvate → (R)-acetoin + CO2 in the cytoplasm. pyruvate decarboxylase (acetoin-forming) (EC 4.1.1.-, 4.1.1.1, 4.1.1.43, 4.1.1.74), encoded by PDC6 or PDC1 or PDC5. PMID 12902239.
- acetaldehyde + H+ + NADH → ethanol + NAD in the cytoplasm. alcohol dehydrogenase, (acetaldehyde to ethanol) (EC 1.1.1.1), encoded by ADH5 or ADH1. PMID 12499363.
- acetaldehyde + H2O + NAD → acetate + 2 H+ + NADH in the cytoplasm. acetaldehyde dehydrogenase (EC 1.2.1.3), encoded by HFD1 or ALD2 or ALD5 or ALD4. MetaNetX ID curated (PR #220) | KEGG ID curated (PR #220) | model.S(601,851) curated (PR #222)
- ATP + D-fructose → ADP + D-fructose 6-phosphate + H+ in the cytoplasm. hexokinase (D-fructose:ATP) (EC 2.7.1.1), encoded by NGK1 or HXK1 or HXK2.
- D-glucose 6-phosphate ⇌ D-fructose 6-phosphate in the cytoplasm. glucose-6-phosphate isomerase (EC 5.3.1.9), encoded by PGI1. PMID 8435847. alternative MetaNetX ID MNXR130328 (PR #220)
- ATP + D-fructose 6-phosphate → ADP + D-fructose 1,6-bisphosphate + H+ in the cytoplasm. phosphofructokinase (EC 2.7.1.11), encoded by PFK1 and PFK2. PMID 3007939.
- ATP + D-glucose → ADP + D-glucose 6-phosphate + H+ in the cytoplasm. hexokinase (D-glucose:ATP) (EC 2.7.1.1, 2.7.1.2), encoded by NGK1 or GLK1 or HXK1 or HXK2 or EMI2. PMID 6394965.
- ATP + D-mannose → ADP + D-mannose 6-phosphate + H+ in the cytoplasm. hexokinase (D-mannose:ATP) (EC 2.7.1.1), encoded by NGK1 or HXK1 or HXK2.
- CoA + NAD + pyruvate → acetyl-CoA + CO2 + NADH in the mitochondrion. pyruvate dehydrogenase (EC 1.2.4.1, 1.8.1.4, 2.3.1.12), encoded by PDB1 and PDA1 and LPD1 and PDX1 and LAT1. PMID 8433986.
- alpha-D-Glucose 6-phosphate ⇌ beta-D-Glucose 6-phosphate in the cytoplasm. alpha-D-Glucose 6-phosphate ketol-isomerase (EC 5.1.3.15), encoded by YMR099C. added after new annotation (PR #142)
- ATP + sedoheptulose 7-phosphate → ADP + H+ + sedoheptulose 1,7-bisphosphate in the cytoplasm. phosphofructokinase (s7p) (EC 2.7.1.11), encoded by PFK1 and PFK2.
- H2O + sedoheptulose 1,7-bisphosphate → phosphate + sedoheptulose 7-phosphate in the cytoplasm. sedoheptulose bisphosphatase (EC 3.1.3.37), encoded by SHB17. PMID 21663798, 22672422. model.S(610,855) curated (PR #222)

Subsystem: Glycolysis / gluconeogenesis